GCA_000026225.1 (dienerlab/2026_strain_course): chitin degradation II (Vibrio)
Organism: an organism or community that the file does not name
8 reactions and 1 gene.

1. chitobiose N-acetylglucosaminohydrolase (rxn00016_c0), EC 3.2.1.52
   H2O + Chitobiose => 2 N-Acetyl-D-glucosamine  (cytosol)
   Genes: CU928158_2_1722
   KEGG R00022, R06141; MetaNetX MNXR95628

2. beta-D-Galactosyl-1,4-beta-D-glucosylceramide N-acetylhexosaminohydrolase (rxn02495_c0), EC 3.2.1.52
   H2O + GA2 => LacCer + N-Acetyl-D-chondrosamine  (cytosol)
   Genes: CU928158_2_1722
   KEGG R03492, R06001; MetaNetX MNXR108207

3. Trihexosylceramide N-acetylhexosaminohydrolase (rxn02922_c0), EC 3.2.1.52
   H2O + Globoside => N-Acetyl-D-chondrosamine + Trihexosylceramide  (cytosol)
   Genes: CU928158_2_1722
   KEGG R04184, R05963; MetaNetX MNXR108717

4. N-Acetyl-D-galactosaminyl-(N-acetylneuraminyl)-D-galactosyl-D- glucosylceramide N-acetylhexosaminohydrolase (rxn06737_c0), EC 3.2.1.52
   H2O + GM2 => N-Acetyl-D-chondrosamine + GM3  (cytosol)
   Genes: CU928158_2_1722
   KEGG R04586, R06004; MetaNetX MNXR108983

5. chitobiose N-acetylglucosaminohydrolase (rxn15005_c0), EC 3.2.1.52
   H2O + Chitobiose => 2 N-Acetyl-beta-D-glucosamine  (cytosol)
   Genes: CU928158_2_1722

6. beta-D-Galactosyl-1,4-beta-D-glucosylceramide N-acetylhexosaminohydrolase (rxn15406_c0), EC 3.2.1.52
   H2O + GA2 => LacCer + N-Acetyl-beta-D-galactosamine  (cytosol)
   Genes: CU928158_2_1722

7. Trihexosylceramide N-acetylhexosaminohydrolase (rxn15451_c0), EC 3.2.1.52
   H2O + Globoside => Trihexosylceramide + N-Acetyl-beta-D-galactosamine  (cytosol)
   Genes: CU928158_2_1722

8. N-Acetyl-D-galactosaminyl-(N-acetylneuraminyl)-D-galactosyl-D- glucosylceramide N-acetylhexosaminohydrolase (rxn15478_c0), EC 3.2.1.52
   H2O + GM2 => GM3 + N-Acetyl-beta-D-galactosamine  (cytosol)
   Genes: CU928158_2_1722